model_updatedBiggDatabase (BioSystemsUM/bit-analysis): Transport (part 1 of 3)
Organism: an organism or community that the file does not name
448 reactions and 40 genes.
The model file names no subsystems; reactions are grouped by the subsystem or pathway that their identifiers have in BiGG, VMH, KEGG or MetaCyc, so a group may be only a fragment of its pathway.

1. Lpipecol e⇌Lpipecol c
   Lpipecol e L-pipecolic acid; piperidine-2-carboxylic acid [extracellular space] ⇌ Lpipecol c L-pipecolic acid; piperidine-2-carboxylic acid [cytosol]

2. fe2 m⇌fe2 c
   fe2 m Fe2+ mitochondria [mitochondria] ⇌ fe2 c Fe2+ mitochondria [cytosol]

3. fe2 c+h p+k p→h c+k c+fe2 p
   k p Potassium [periplasm] + h p H+ [periplasm] + fe2 c Fe2+ mitochondria [cytosol] → h c H+ [cytosol] + fe2 p Fe2+ mitochondria [periplasm] + k c Potassium [cytosol]

4. 4.0h c+0.5o2 c+2.0focytC c→h2o c+2.0h p+2.0ficytC c, EC 1.9.3.1
   4 h c H+ [cytosol] + 2 focytC c Ferrocytochrome C [cytosol] + 0.5 o2 c O2 O2 [cytosol] → 2 h p H+ [periplasm] + 2 ficytC c Ferricytochrome c [cytosol] + h2o c H2O H2O [cytosol]

5. h c+mql8 c+2.0ficytC c→mqn8 c+3.0h p+2.0focytC c
   mql8 c Menaquinol 8 [cytosol] + h c H+ [cytosol] + 2 ficytC c Ferricytochrome c [cytosol] → mqn8 c Menaquinone 8 [cytosol] + 3 h p H+ [periplasm] + 2 focytC c Ferrocytochrome C [cytosol]

6. h p+k p→h c+k c
   k p Potassium [periplasm] + h p H+ [periplasm] → h c H+ [cytosol] + k c Potassium [cytosol]
   Genes: WP_011097507

7. ala L e+h e⇌ala L c+h c
   h e H+ [extracellular space] + ala L e L-Alanine [extracellular space] ⇌ h c H+ [cytosol] + ala L c L-Alanine [cytosol]

8. leu L c+ala L e⇌ala L c+leu L e
   leu L c L-Leucine [cytosol] + ala L e L-Alanine [extracellular space] ⇌ leu L e L-Leucine [extracellular space] + ala L c L-Alanine [cytosol]

9. met L c+ala L e⇌ala L c+met L e
   met L c L-Methionine [cytosol] + ala L e L-Alanine [extracellular space] ⇌ met L e L-Methionine [extracellular space] + ala L c L-Alanine [cytosol]

10. ile L c+ala L e⇌ala L c+ile L e
   ile L c L-Isoleucine [cytosol] + ala L e L-Alanine [extracellular space] ⇌ ala L c L-Alanine [cytosol] + ile L e L-Isoleucine [extracellular space]

11. h e+ile L e⇌h c+ile L c
   h e H+ [extracellular space] + ile L e L-Isoleucine [extracellular space] ⇌ h c H+ [cytosol] + ile L c L-Isoleucine [cytosol]

12. h p+pyr p⇌h c+pyr c
   pyr p Pyruvate [periplasm] + h p H+ [periplasm] ⇌ h c H+ [cytosol] + pyr c Pyruvate [cytosol]
   Genes: WP_011097677

13. 3.0adp c+3.0pi c+10.0h p⇌3.0atp c+7.0h c+3.0h2o c
   3 pi c Phosphate [cytosol] + 3 adp c ADP C10H12N5O10P2 [cytosol] + 10 h p H+ [periplasm] ⇌ 7 h c H+ [cytosol] + 3 atp c ATP C10H12N5O13P3 [cytosol] + 3 h2o c H2O H2O [cytosol]

14. no3 c+h e⇌h c+no3 e
   h e H+ [extracellular space] + no3 c Nitrate [cytosol] ⇌ h c H+ [cytosol] + no3 e Nitrate [extracellular space]

15. h e+spmd e⇌h c+spmd c
   h e H+ [extracellular space] + spmd e Spermidine [extracellular space] ⇌ h c H+ [cytosol] + spmd c Spermidine [cytosol]

16. ac p+h p⇌ac c+h c
   h p H+ [periplasm] + ac p Acetate [periplasm] ⇌ ac c Acetate [cytosol] + h c H+ [cytosol]
   Genes: WP_011097677

17. ac c+h c→ac p+h p
   ac c Acetate [cytosol] + h c H+ [cytosol] → h p H+ [periplasm] + ac p Acetate [periplasm]

18. ac p+na1 p→ac c+na1 c
   na1 p Sodium [periplasm] + ac p Acetate [periplasm] → ac c Acetate [cytosol] + na1 c Sodium [cytosol]
   Genes: WP_011097677

19. h c+ac e⇌ac c+h e
   ac e Acetate [extracellular space] + h c H+ [cytosol] ⇌ ac c Acetate [cytosol] + h e H+ [extracellular space]

20. arab L e+h e→arab L c+h c
   h e H+ [extracellular space] + arab L e L-Arabinose [extracellular space] → h c H+ [cytosol] + arab L c L-Arabinose [cytosol]

21. h g⇌h c
   h g H+ [golgi apparatus] ⇌ h c H+ [cytosol]

22. 4.0h c+adp m+pi m→atp m+h2o m+3.0h m, EC 3.6.3.14
   4 h c H+ [cytosol] + adp m ADP C10H12N5O10P2 [mitochondria] + pi m Phosphate [mitochondria] → atp m ATP C10H12N5O13P3 [mitochondria] + h2o m H2O H2O [mitochondria] + 3 h m H+ [mitochondria]

23. mqn8 c+succ c+2.0h p⇌fum c+2.0h c+mql8 c
   mqn8 c Menaquinone 8 [cytosol] + succ c Succinate [cytosol] + 2 h p H+ [periplasm] ⇌ mql8 c Menaquinol 8 [cytosol] + 2 h c H+ [cytosol] + fum c Fumarate [cytosol]

24. h e+mal L e⇌h c+mal L c
   h e H+ [extracellular space] + mal L e L-Malate [extracellular space] ⇌ h c H+ [cytosol] + mal L c L-Malate [cytosol]
   Genes: WP_004084487 or WP_027700422

25. h p+btoh p⇌h c+btoh c
   btoh p Butanol [periplasm] + h p H+ [periplasm] ⇌ h c H+ [cytosol] + btoh c Butanol [cytosol]

26. 6.0h p+benzcoa c+fdxr 42 c⇌4.0h c+ch15deccoa c+fdxo 42 c
   fdxr 42 c Ferredoxin (reduced form 4:2) [cytosol] + 6 h p H+ [periplasm] + benzcoa c Benzoyl-CoA [cytosol] ⇌ 4 h c H+ [cytosol] + fdxo 42 c Ferredoxin (oxidized form 4:2) [cytosol] + ch15deccoa c Cyclohexa-1,5-dienecarbonyl-CoA [cytosol]

27. h e+urea e⇌h c+urea c
   h e H+ [extracellular space] + urea e Urea CH4N2O [extracellular space] ⇌ h c H+ [cytosol] + urea c Urea CH4N2O [cytosol]

28. h c+akg e⇌akg c+h e
   h c H+ [cytosol] + akg e 2-Oxoglutarate [extracellular space] ⇌ akg c 2-Oxoglutarate [cytosol] + h e H+ [extracellular space]

29. akg c⇌akg h
   akg c 2-Oxoglutarate [cytosol] ⇌ akg h 2-Oxoglutarate [chloroplast]

30. h e+phe L e→h c+phe L c
   h e H+ [extracellular space] + phe L e L-Phenylalanine [extracellular space] → h c H+ [cytosol] + phe L c L-Phenylalanine [cytosol]

31. adp c+pi c+4.0h e⇌atp c+3.0h c+h2o c, EC 3.6.3.14
   pi c Phosphate [cytosol] + adp c ADP C10H12N5O10P2 [cytosol] + 4 h e H+ [extracellular space] ⇌ 3 h c H+ [cytosol] + atp c ATP C10H12N5O13P3 [cytosol] + h2o c H2O H2O [cytosol]

32. glu L e+h e⇌glu L c+h c
   glu L e L-Glutamate [extracellular space] + h e H+ [extracellular space] ⇌ h c H+ [cytosol] + glu L c L-Glutamate [cytosol]

33. glu L c⇌glu L h
   glu L c L-Glutamate [cytosol] ⇌ glu L h L-Glutamate [chloroplast]

34. h e+pac e⇌h c+pac c
   h e H+ [extracellular space] + pac e Phenylacetic acid [extracellular space] ⇌ h c H+ [cytosol] + pac c Phenylacetic acid [cytosol]

35. etoh c+h e⇌h c+etoh e
   etoh c Ethanol [cytosol] + h e H+ [extracellular space] ⇌ h c H+ [cytosol] + etoh e Ethanol [extracellular space]

36. but p+h p⇌but c+h c
   h p H+ [periplasm] + but p Butyrate (n-C4:0) [periplasm] ⇌ h c H+ [cytosol] + but c Butyrate (n-C4:0) [cytosol]
   Genes: WP_011097677

37. 2.0h c+mn2 e⇌mn2 c+2.0h e
   2 h c H+ [cytosol] + mn2 e Manganese [extracellular space] ⇌ mn2 c Manganese [cytosol] + 2 h e H+ [extracellular space]
   Genes: WP_011097857

38. h e+his L e→h c+his L c
   h e H+ [extracellular space] + his L e L-Histidine [extracellular space] → h c H+ [cytosol] + his L c L-Histidine [cytosol]

39. h e+val L e⇌h c+val L c
   h e H+ [extracellular space] + val L e L-Valine [extracellular space] ⇌ h c H+ [cytosol] + val L c L-Valine [cytosol]

40. 2obut c+h c→h p+2obut p
   h c H+ [cytosol] + 2obut c 2-Oxobutanoate [cytosol] → 2obut p 2-Oxobutanoate [periplasm] + h p H+ [periplasm]

41. atp c+coa c+ddca p+h p→amp c+ddcacoa c+h c+ppi c
   ddca p Dodecanoate (n-C12:0) [periplasm] + h p H+ [periplasm] + atp c ATP C10H12N5O13P3 [cytosol] + coa c Coenzyme A [cytosol] → amp c AMP C10H12N5O7P [cytosol] + ddcacoa c Dodecanoyl-CoA (n-C12:0CoA) [cytosol] + h c H+ [cytosol] + ppi c Diphosphate [cytosol]
   Genes: WP_004090576 or WP_004087830

42. h e+succ e⇌h c+succ c
   h e H+ [extracellular space] + succ e Succinate [extracellular space] ⇌ h c H+ [cytosol] + succ c Succinate [cytosol]
   Genes: WP_004084487 or WP_027700422

43. h e+skm e⇌h c+skm c
   skm e Shikimate [extracellular space] + h e H+ [extracellular space] ⇌ h c H+ [cytosol] + skm c Shikimate [cytosol]
   Genes: WP_004089061

44. h p+mg2 p⇌h c+mg2 c
   mg2 p Magnesium [periplasm] + h p H+ [periplasm] ⇌ mg2 c Magnesium [cytosol] + h c H+ [cytosol]
   Genes: WP_004087529

45. 4.0h c+mqn8 c+nadh c→mql8 c+nad c+3.0h p, EC 1.6.5.3
   4 h c H+ [cytosol] + nadh c Nicotinamide adenine dinucleotide - reduced [cytosol] + mqn8 c Menaquinone 8 [cytosol] → mql8 c Menaquinol 8 [cytosol] + nad c Nicotinamide adenine dinucleotide [cytosol] + 3 h p H+ [periplasm]

46. atp c+coa c+h p+hdca p→amp c+h c+pmtcoa c+ppi c
   h p H+ [periplasm] + hdca p Hexadecanoate (n-C16:0) [periplasm] + atp c ATP C10H12N5O13P3 [cytosol] + coa c Coenzyme A [cytosol] → amp c AMP C10H12N5O7P [cytosol] + h c H+ [cytosol] + ppi c Diphosphate [cytosol] + pmtcoa c Palmitoyl-CoA (n-C16:0CoA) [cytosol]
   Genes: WP_004090576 or WP_004087830

47. h e+leu L e⇌h c+leu L c
   h e H+ [extracellular space] + leu L e L-Leucine [extracellular space] ⇌ h c H+ [cytosol] + leu L c L-Leucine [cytosol]

48. h e+ptrc e⇌h c+ptrc c
   h e H+ [extracellular space] + ptrc e Putrescine [extracellular space] ⇌ h c H+ [cytosol] + ptrc c Putrescine [cytosol]

49. leu L c+met L e⇌met L c+leu L e
   met L e L-Methionine [extracellular space] + leu L c L-Leucine [cytosol] ⇌ leu L e L-Leucine [extracellular space] + met L c L-Methionine [cytosol]

50. leu L c+ile L e⇌ile L c+leu L e
   leu L c L-Leucine [cytosol] + ile L e L-Isoleucine [extracellular space] ⇌ ile L c L-Isoleucine [cytosol] + leu L e L-Leucine [extracellular space]

51. ile L c+met L e⇌met L c+ile L e
   ile L c L-Isoleucine [cytosol] + met L e L-Methionine [extracellular space] ⇌ met L c L-Methionine [cytosol] + ile L e L-Isoleucine [extracellular space]

52. h p+4hbz p→4hbz c+h c
   h p H+ [periplasm] + 4hbz p 4-Hydroxybenzoate [periplasm] → h c H+ [cytosol] + 4hbz c 4-Hydroxybenzoate [cytosol]

53. 4hbz c⇌4hbz m
   4hbz c 4-Hydroxybenzoate [cytosol] ⇌ 4hbz m 4-Hydroxybenzoate [mitochondria]

54. h p+bz p→h c+bz c
   bz p Benzoate [periplasm] + h p H+ [periplasm] → h c H+ [cytosol] + bz c Benzoate [cytosol]

55. h p+ppa p→h c+ppa c
   h p H+ [periplasm] + ppa p Propionate (n-C3:0) [periplasm] → h c H+ [cytosol] + ppa c Propionate (n-C3:0) [cytosol]
   Genes: WP_011097677

56. h p+phenol p→h c+phenol c
   phenol p Phenol [periplasm] + h p H+ [periplasm] → h c H+ [cytosol] + phenol c Phenol [cytosol]

57. lys L c+h p→h c+lys L p
   h p H+ [periplasm] + lys L c L-Lysine [cytosol] → h c H+ [cytosol] + lys L p L-Lysine [periplasm]
   Genes: WP_004089025

58. for p+h p→for c+h c
   for p Formate [periplasm] + h p H+ [periplasm] → for c Formate [cytosol] + h c H+ [cytosol]

59. for e←for c
   for c Formate [cytosol] → for e Formate [extracellular space]

60. atp c+coa c+h p+hxa p→amp c+h c+hxcoa c+ppi c
   hxa p Hexanoate (n-C6:0) [periplasm] + h p H+ [periplasm] + atp c ATP C10H12N5O13P3 [cytosol] + coa c Coenzyme A [cytosol] → amp c AMP C10H12N5O7P [cytosol] + h c H+ [cytosol] + hxcoa c Hexanoyl-CoA (n-C6:0CoA) [cytosol] + ppi c Diphosphate [cytosol]
   Genes: WP_004090576 or WP_004087830

61. cobalt2 c+h p+k p→h c+k c+cobalt2 p
   k p Potassium [periplasm] + cobalt2 c Co2+ [cytosol] + h p H+ [periplasm] → h c H+ [cytosol] + cobalt2 p Co2+ [periplasm] + k c Potassium [cytosol]

62. atp c+h2o c+cobalt2 p→adp c+cobalt2 c+h c+pi c
   cobalt2 p Co2+ [periplasm] + atp c ATP C10H12N5O13P3 [cytosol] + h2o c H2O H2O [cytosol] → pi c Phosphate [cytosol] + adp c ADP C10H12N5O10P2 [cytosol] + h c H+ [cytosol] + cobalt2 c Co2+ [cytosol]

63. cobalt2 c⇌cobalt2 e
   cobalt2 c Co2+ [cytosol] ⇌ cobalt2 e Co2+ [extracellular space]
   Genes: WP_004087529

64. k c+nh4 p→nh4 c+k p
   nh4 p Ammonium [periplasm] + k c Potassium [cytosol] → k p Potassium [periplasm] + nh4 c Ammonium [cytosol]
   Genes: WP_004572935

65. zn2 c+h p+k p→h c+k c+zn2 p
   k p Potassium [periplasm] + zn2 c Zinc [cytosol] + h p H+ [periplasm] → h c H+ [cytosol] + zn2 p Zinc [periplasm] + k c Potassium [cytosol]

66. k c+h p→h c+k p
   h p H+ [periplasm] + k c Potassium [cytosol] → h c H+ [cytosol] + k p Potassium [periplasm]
   Genes: WP_011097946

67. ni2 c+h p+k p→h c+k c+ni2 p
   k p Potassium [periplasm] + h p H+ [periplasm] + ni2 c Nickel [cytosol] → h c H+ [cytosol] + ni2 p Nickel [periplasm] + k c Potassium [cytosol]

68. atp c+h2o c+ni2 p→adp c+h c+ni2 c+pi c, EC 3.6.3.24
   ni2 p Nickel [periplasm] + atp c ATP C10H12N5O13P3 [cytosol] + h2o c H2O H2O [cytosol] → pi c Phosphate [cytosol] + adp c ADP C10H12N5O10P2 [cytosol] + h c H+ [cytosol] + ni2 c Nickel [cytosol]

69. cd2 c+h p+k p→h c+k c+cd2 p
   k p Potassium [periplasm] + h p H+ [periplasm] + cd2 c Cadmium [cytosol] → cd2 p Cadmium [periplasm] + h c H+ [cytosol] + k c Potassium [cytosol]

70. atp c+h2o c+zn2 p→adp c+h c+pi c+zn2 c, EC 3.6.3.5
   zn2 p Zinc [periplasm] + atp c ATP C10H12N5O13P3 [cytosol] + h2o c H2O H2O [cytosol] → pi c Phosphate [cytosol] + adp c ADP C10H12N5O10P2 [cytosol] + h c H+ [cytosol] + zn2 c Zinc [cytosol]

71. nh4 e⇌nh4 c
   nh4 e Ammonium [extracellular space] ⇌ nh4 c Ammonium [cytosol]
   Genes: WP_004572853 or WP_004572935

72. nh4 c⇌nh4 m
   nh4 c Ammonium [cytosol] ⇌ nh4 m Ammonium [mitochondria]

73. atp c+coa c+h p+ttdca p→amp c+h c+ppi c+tdcoa c
   ttdca p Tetradecanoate (n-C14:0) [periplasm] + h p H+ [periplasm] + atp c ATP C10H12N5O13P3 [cytosol] + coa c Coenzyme A [cytosol] → amp c AMP C10H12N5O7P [cytosol] + h c H+ [cytosol] + ppi c Diphosphate [cytosol] + tdcoa c Tetradecanoyl-CoA (n-C14:0CoA) [cytosol]
   Genes: WP_004090576 or WP_004087830

74. atp c+coa c+h p+ocdcea p→amp c+h c+odecoa c+ppi c
   ocdcea p Octadecenoate (n-C18:1) [periplasm] + h p H+ [periplasm] + atp c ATP C10H12N5O13P3 [cytosol] + coa c Coenzyme A [cytosol] → amp c AMP C10H12N5O7P [cytosol] + h c H+ [cytosol] + ppi c Diphosphate [cytosol] + odecoa c Octadecenoyl-CoA (n-C18:1CoA) [cytosol]
   Genes: WP_004090576 or WP_004087830

75. atp c+coa c+h p+hdcea p→amp c+h c+hdcoa c+ppi c
   hdcea p Hexadecenoate (n-C16:1) [periplasm] + h p H+ [periplasm] + atp c ATP C10H12N5O13P3 [cytosol] + coa c Coenzyme A [cytosol] → amp c AMP C10H12N5O7P [cytosol] + h c H+ [cytosol] + ppi c Diphosphate [cytosol] + hdcoa c Hexadecenoyl-CoA (n-C16:1CoA) [cytosol]
   Genes: WP_004090576 or WP_004087830

76. atp c+coa c+h p+ttdcea p→amp c+h c+ppi c+tdecoa c
   ttdcea p Tetradecenoate (n-C14:1) [periplasm] + h p H+ [periplasm] + atp c ATP C10H12N5O13P3 [cytosol] + coa c Coenzyme A [cytosol] → amp c AMP C10H12N5O7P [cytosol] + tdecoa c Tetradecenoyl-CoA (n-C14:1CoA) [cytosol] + h c H+ [cytosol] + ppi c Diphosphate [cytosol]
   Genes: WP_004090576 or WP_004087830

77. anhgm4p p+h p→anhgm4p c+h c
   h p H+ [periplasm] + anhgm4p p N-Acetyl-D-glucosamine(anhydrous)N-Acetylmuramyl-tetrapeptide [periplasm] → anhgm4p c N-Acetyl-D-glucosamine(anhydrous)N-Acetylmuramyl-tetrapeptide [cytosol] + h c H+ [cytosol]

78. anhgm3p p+h p→anhgm3p c+h c
   anhgm3p p N-Acetyl-D-glucosamine(anhydrous)N-Acetylmuramyl-tripeptide [periplasm] + h p H+ [periplasm] → h c H+ [cytosol] + anhgm3p c N-Acetyl-D-glucosamine(anhydrous)N-Acetylmuramyl-tripeptide [cytosol]

79. atp c+coa c+h p+ibt p→amp c+h c+ppi c+ibcoa c
   h p H+ [periplasm] + atp c ATP C10H12N5O13P3 [cytosol] + ibt p Isobutyrate [periplasm] + coa c Coenzyme A [cytosol] → amp c AMP C10H12N5O7P [cytosol] + h c H+ [cytosol] + ibcoa c Isobutyryl-CoA [cytosol] + ppi c Diphosphate [cytosol]
   Genes: WP_004090576 or WP_011097686

80. atp c+coa c+h p+3mb p→amp c+h c+ppi c+ivcoa c
   3mb p 3-Methylbutanoic acid [periplasm] + h p H+ [periplasm] + atp c ATP C10H12N5O13P3 [cytosol] + coa c Coenzyme A [cytosol] → amp c AMP C10H12N5O7P [cytosol] + h c H+ [cytosol] + ppi c Diphosphate [cytosol] + ivcoa c Isovaleryl-CoA [cytosol]
   Genes: WP_004090576 or WP_011097686

81. h p+tol p→h c+tol c
   tol p Toluene [periplasm] + h p H+ [periplasm] → h c H+ [cytosol] + tol c Toluene [cytosol]

82. h p+3mb p→h c+3mb c
   3mb p 3-Methylbutanoic acid [periplasm] + h p H+ [periplasm] → h c H+ [cytosol] + 3mb c 3-Methylbutanoic acid [cytosol]
   Genes: WP_011097677

83. atp c+coa c+but p+h p→amp c+btcoa c+h c+ppi c
   h p H+ [periplasm] + but p Butyrate (n-C4:0) [periplasm] + atp c ATP C10H12N5O13P3 [cytosol] + coa c Coenzyme A [cytosol] → amp c AMP C10H12N5O7P [cytosol] + h c H+ [cytosol] + ppi c Diphosphate [cytosol] + btcoa c Butanoyl-CoA [cytosol]
   Genes: WP_004090576 or WP_011097686

84. atp c+coa c+h p+octa p→amp c+h c+occoa c+ppi c
   h p H+ [periplasm] + atp c ATP C10H12N5O13P3 [cytosol] + coa c Coenzyme A [cytosol] + octa p Octanoate (n-C8:0) [periplasm] → amp c AMP C10H12N5O7P [cytosol] + h c H+ [cytosol] + occoa c Octanoyl-CoA (n-C8:0CoA) [cytosol] + ppi c Diphosphate [cytosol]
   Genes: WP_004090576 or WP_004087830

85. h p+ppoh p→h c+ppoh c
   h p H+ [periplasm] + ppoh p 1-Propanol [periplasm] → h c H+ [cytosol] + ppoh c 1-Propanol [cytosol]

86. atp c+coa c+h p+pta p→amp c+h c+ppi c+ptcoa c
   pta p Pentanoate [periplasm] + h p H+ [periplasm] + atp c ATP C10H12N5O13P3 [cytosol] + coa c Coenzyme A [cytosol] → amp c AMP C10H12N5O7P [cytosol] + h c H+ [cytosol] + ppi c Diphosphate [cytosol] + ptcoa c Pentanoyl-CoA [cytosol]
   Genes: WP_004090576 or WP_011097686

87. 4crsol c+h p→h c+4crsol p
   h p H+ [periplasm] + 4crsol c P-Cresol [cytosol] → h c H+ [cytosol] + 4crsol p P-Cresol [periplasm]

88. ala D p+h p→ala D c+h c
   ala D p D-Alanine [periplasm] + h p H+ [periplasm] → h c H+ [cytosol] + ala D c D-Alanine [cytosol]

89. h p+bzalc p→h c+bzalc c
   h p H+ [periplasm] + bzalc p Benzyl alcohol [periplasm] → h c H+ [cytosol] + bzalc c Benzyl alcohol [cytosol]

90. h p+4hbald p→h c+4hbald c
   h p H+ [periplasm] + 4hbald p 4-Hydroxybenzaldehyde [periplasm] → 4hbald c 4-Hydroxybenzaldehyde [cytosol] + h c H+ [cytosol]

91. atp c+coa c+dca p+h p→amp c+dcacoa c+h c+ppi c
   dca p Decanoate (n-C10:0) [periplasm] + h p H+ [periplasm] + atp c ATP C10H12N5O13P3 [cytosol] + coa c Coenzyme A [cytosol] → amp c AMP C10H12N5O7P [cytosol] + h c H+ [cytosol] + ppi c Diphosphate [cytosol] + dcacoa c Decanoyl-CoA (n-C10:0CoA) [cytosol]
   Genes: WP_004090576 or WP_004087830

92. atp c+coa c+h p+ocdca p→amp c+h c+ppi c+stcoa c
   h p H+ [periplasm] + ocdca p Octadecanoate (n-C18:0) [periplasm] + atp c ATP C10H12N5O13P3 [cytosol] + coa c Coenzyme A [cytosol] → amp c AMP C10H12N5O7P [cytosol] + h c H+ [cytosol] + ppi c Diphosphate [cytosol] + stcoa c Stearoyl-CoA (n-C18:0CoA) [cytosol]
   Genes: WP_004090576 or WP_004087830

93. h p+bzal p→h c+bzal c
   h p H+ [periplasm] + bzal p Benzaldehyde [periplasm] → h c H+ [cytosol] + bzal c Benzaldehyde [cytosol]

94. anhgm p+h p→anhgm c+h c
   anhgm p N-Acetyl-D-glucosamine(anhydrous)N-Acetylmuramic acid [periplasm] + h p H+ [periplasm] → h c H+ [cytosol] + anhgm c N-Acetyl-D-glucosamine(anhydrous)N-Acetylmuramic acid [cytosol]

95. nad c⇌nad h
   nad c Nicotinamide adenine dinucleotide [cytosol] ⇌ nad h Nicotinamide adenine dinucleotide [chloroplast]

96. mg2 c⇌mg2 e
   mg2 c Magnesium [cytosol] ⇌ mg2 e Magnesium [extracellular space]
   Genes: WP_004087529

97. succ m⇌succ c
   succ m Succinate [mitochondria] ⇌ succ c Succinate [cytosol]

98. fum e+h e→fum c+h c
   fum e Fumarate [extracellular space] + h e H+ [extracellular space] → h c H+ [cytosol] + fum c Fumarate [cytosol]
   Genes: WP_004084487 or WP_027700422

99. cytd e+h e→cytd c+h c
   h e H+ [extracellular space] + cytd e Cytidine [extracellular space] → h c H+ [cytosol] + cytd c Cytidine [cytosol]

100. h e+trp L e→h c+trp L c
   h e H+ [extracellular space] + trp L e L-Tryptophan [extracellular space] → h c H+ [cytosol] + trp L c L-Tryptophan [cytosol]

101. h e+hdca e→h c+hdca c
   h e H+ [extracellular space] + hdca e Hexadecanoate (n-C16:0) [extracellular space] → h c H+ [cytosol] + hdca c Hexadecanoate (n-C16:0) [cytosol]

102. hdca h⇌hdca c
   hdca h Hexadecanoate (n-C16:0) [chloroplast] ⇌ hdca c Hexadecanoate (n-C16:0) [cytosol]

103. hdca e⇌hdca c
   hdca e Hexadecanoate (n-C16:0) [extracellular space] ⇌ hdca c Hexadecanoate (n-C16:0) [cytosol]

104. h e+ttdca e→h c+ttdca c
   h e H+ [extracellular space] + ttdca e Tetradecanoate (n-C14:0) [extracellular space] → h c H+ [cytosol] + ttdca c Tetradecanoate (n-C14:0) [cytosol]

105. ttdca h⇌ttdca c
   ttdca h Tetradecanoate (n-C14:0) [chloroplast] ⇌ ttdca c Tetradecanoate (n-C14:0) [cytosol]

106. ttdca e⇌ttdca c
   ttdca e Tetradecanoate (n-C14:0) [extracellular space] ⇌ ttdca c Tetradecanoate (n-C14:0) [cytosol]

107. h e+tyr L e→h c+tyr L c
   h e H+ [extracellular space] + tyr L e L-Tyrosine [extracellular space] → tyr L c L-Tyrosine [cytosol] + h c H+ [cytosol]

108. h e+ocdca e→h c+ocdca c
   h e H+ [extracellular space] + ocdca e Octadecanoate (n-C18:0) [extracellular space] → h c H+ [cytosol] + ocdca c Octadecanoate (n-C18:0) [cytosol]

109. ocdca e⇌ocdca c
   ocdca e Octadecanoate (n-C18:0) [extracellular space] ⇌ ocdca c Octadecanoate (n-C18:0) [cytosol]

110. h e+pro L e→h c+pro L c
   pro L e L-Proline [extracellular space] + h e H+ [extracellular space] → h c H+ [cytosol] + pro L c L-Proline [cytosol]

111. na1 e⇌na1 c
   na1 e Sodium [extracellular space] ⇌ na1 c Sodium [cytosol]
   Genes: WP_004089535

112. atp c+h2o c+met L e→adp c+h c+met L c+pi c
   met L e L-Methionine [extracellular space] + atp c ATP C10H12N5O13P3 [cytosol] + h2o c H2O H2O [cytosol] → pi c Phosphate [cytosol] + adp c ADP C10H12N5O10P2 [cytosol] + h c H+ [cytosol] + met L c L-Methionine [cytosol]

113. v5_e⇌
   v5 e Vanadium(V) [extracellular space] → v5 e Vanadium(V) V [outside]

114. dag pf 18 2 20 4 c⇌dag pf 18 2 20 4 g
   dag pf 18 2 20 4 c Diacylglycerol(plasmodium,C18:2,C20:4) [cytosol] ⇌ dag pf 18 2 20 4 g Diacylglycerol(plasmodium,C18:2,C20:4) [golgi apparatus]

115. na1 p+ppa p→na1 c+ppa c
   na1 p Sodium [periplasm] + ppa p Propionate (n-C3:0) [periplasm] → na1 c Sodium [cytosol] + ppa c Propionate (n-C3:0) [cytosol]
   Genes: WP_011097677

116. atp c+h2o c+mso3 p→adp c+h c+mso3 c+pi c
   mso3 p Methanesulfonate [periplasm] + atp c ATP C10H12N5O13P3 [cytosol] + h2o c H2O H2O [cytosol] → pi c Phosphate [cytosol] + adp c ADP C10H12N5O10P2 [cytosol] + h c H+ [cytosol] + mso3 c Methanesulfonate [cytosol]

117. o2 e⇌o2 c
   o2 e O2 O2 [extracellular space] ⇌ o2 c O2 O2 [cytosol]

118. hdcea_e⇌
   hdcea e Hexadecenoate (n-C16:1) [extracellular space] → hdcea_e_Hexadecenoate (n-C16:1)_C16H29O2 [outside]

119. glyclt_e⇌
   glyclt e Glycolate C2H3O3 [extracellular space] → glyclt_e_Glycolate C2H3O3_C2H3O3 [outside]

120. amet c⇌amet g
   amet c S-Adenosyl-L-methionine [cytosol] ⇌ amet g S-Adenosyl-L-methionine [golgi apparatus]

121. phdca_e⇌
   phdca e Phenol palmitic acid [extracellular space] → phdca_e_Phenol palmitic acid_C23H37O3 [outside]

122. gacpail pf 18 0 18 1 16 0 c→gacpail pf 18 0 18 1 16 0 r
   gacpail pf 18 0 18 1 16 0 c Glucosaminyl-acylphosphatidyl inositol(plasmodium,C18:0,C18:1,inositol-C16:0) [cytosol] → gacpail pf 18 0 18 1 16 0 r Glucosaminyl-acylphosphatidyl inositol(plasmodium,C18:0,C18:1,inositol-C16:0) [endoplasmic reticulum]

123. atp c+h2o c+glc D e→adp c+glc D c+h c+pi c, EC 3.6.3.17
   glc D e D-Glucose [extracellular space] + atp c ATP C10H12N5O13P3 [cytosol] + h2o c H2O H2O [cytosol] → pi c Phosphate [cytosol] + adp c ADP C10H12N5O10P2 [cytosol] + h c H+ [cytosol] + glc D c D-Glucose [cytosol]
   Genes: (WP_004091133 and WP_004090556 and WP_004088612) or (WP_004091133 and WP_004089680 and WP_004090556 and WP_004088612)

124. lcts_e⇌
   lcts e Lactose C12H22O11 [extracellular space] → lcts_e_Lactose C12H22O11_C12H22O11 [outside]

125. mthgxl c⇌mthgxl e
   mthgxl c Methylglyoxal [cytosol] ⇌ mthgxl e Methylglyoxal [extracellular space]
   Genes: WP_004572853

126. ocdca_e⇌
   ocdca e Octadecanoate (n-C18:0) [extracellular space] → ocdca_e_Octadecanoate (n-C18:0)_C18H35O2 [outside]

127. atp c+h2o c+hghhlipan c→adp c+h c+pi c+hghhlipan p
   atp c ATP C10H12N5O13P3 [cytosol] + h2o c H2O H2O [cytosol] + hghhlipan c Heptosyl-glucosyl-heptosyl-heptosyl-kdo2-lipidA (glucosediamine) [cytosol] → pi c Phosphate [cytosol] + adp c ADP C10H12N5O10P2 [cytosol] + h c H+ [cytosol] + hghhlipan p Heptosyl-glucosyl-heptosyl-heptosyl-kdo2-lipidA (glucosediamine) [periplasm]
   Genes: WP_004572789 or WP_004088854

128. atp c+h2o c+pgp141 c→adp c+h c+pi c+pgp141 p
   pgp141 c Phosphatidylglycerophosphate (ditetradec-7-enoyl, n-C14:1) [cytosol] + atp c ATP C10H12N5O13P3 [cytosol] + h2o c H2O H2O [cytosol] → pi c Phosphate [cytosol] + adp c ADP C10H12N5O10P2 [cytosol] + h c H+ [cytosol] + pgp141 p Phosphatidylglycerophosphate (ditetradec-7-enoyl, n-C14:1) [periplasm]
   Genes: WP_004572789 or WP_004088854

129. atp c+h2o c+pgp140 c→adp c+h c+pi c+pgp140 p
   pgp140 c Phosphatidylglycerophosphate (ditetradecanoyl, n-C14:0) [cytosol] + atp c ATP C10H12N5O13P3 [cytosol] + h2o c H2O H2O [cytosol] → pi c Phosphate [cytosol] + adp c ADP C10H12N5O10P2 [cytosol] + h c H+ [cytosol] + pgp140 p Phosphatidylglycerophosphate (ditetradecanoyl, n-C14:0) [periplasm]
   Genes: WP_004572789 or WP_004088854

130. atp c+h2o c+so4 e→adp c+h c+pi c+so4 c, EC 3.6.3.25
   so4 e Sulfate [extracellular space] + atp c ATP C10H12N5O13P3 [cytosol] + h2o c H2O H2O [cytosol] → pi c Phosphate [cytosol] + adp c ADP C10H12N5O10P2 [cytosol] + h c H+ [cytosol] + so4 c Sulfate [cytosol]

131. ocdcea e⇌ocdcea c
   ocdcea e Octadecenoate (n-C18:1) [extracellular space] ⇌ ocdcea c Octadecenoate (n-C18:1) [cytosol]

132. pchol pf 16 0 18 2 c⇌pchol pf 16 0 18 2 g
   pchol pf 16 0 18 2 c Phosphatidyl choline(plasmodium,C16:0,C18:2) [cytosol] ⇌ pchol pf 16 0 18 2 g Phosphatidyl choline(plasmodium,C16:0,C18:2) [golgi apparatus]

133. ribflv_e⇌
   ribflv e Riboflavin C17H20N4O6 [extracellular space] ⇌ ribflv_e_Riboflavin C17H20N4O6_C17H20N4O6 [outside]

134. elao_e⇌
   elao e Anode (oxidized) [extracellular space] → elao_e_Anode (oxidized)_X [outside]

135. dxyl5p_c⇌
   dxyl5p c 1-deoxy-D-xylulose 5-phosphate [cytosol] ⇌ dxyl5p_c_1-deoxy-D-xylulose 5-phosphate_C5H9O7P [outside]

136. dag pf 20 4 18 2 c⇌dag pf 20 4 18 2 g
   dag pf 20 4 18 2 c Diacylglycerol(plasmodium,C20:4,C18:2) [cytosol] ⇌ dag pf 20 4 18 2 g Diacylglycerol(plasmodium,C20:4,C18:2) [golgi apparatus]

137. na1 p+pyr p→na1 c+pyr c
   pyr p Pyruvate [periplasm] + na1 p Sodium [periplasm] → na1 c Sodium [cytosol] + pyr c Pyruvate [cytosol]
   Genes: WP_011097677

138. atp c+h2o c+gm2lipa p→adp c+h c+pi c+gm2lipa e
   gm2lipa p 4-Amino-4-deoxy-L-arabinose modified core oligosaccharide lipid A (G. metallireducens, variant 2) [periplasm] + atp c ATP C10H12N5O13P3 [cytosol] + h2o c H2O H2O [cytosol] → pi c Phosphate [cytosol] + adp c ADP C10H12N5O10P2 [cytosol] + h c H+ [cytosol] + gm2lipa e 4-Amino-4-deoxy-L-arabinose modified core oligosaccharide lipid A (G. metallireducens, variant 2) [extracellular space]

139. gm2lipa_e⇌
   gm2lipa e 4-Amino-4-deoxy-L-arabinose modified core oligosaccharide lipid A (G. metallireducens, variant 2) [extracellular space] → gm2lipa_e_4-Amino-4-deoxy-L-arabinose modified core oligosaccharide lipid A (G. metallireducens, variant 2)_C142H255N5O63P2 [outside]

140. atp c+h2o c+pgp120 c→adp c+h c+pi c+pgp120 p
   pgp120 c Phosphatidylglycerophosphate (didodecanoyl, n-C12:0) [cytosol] + atp c ATP C10H12N5O13P3 [cytosol] + h2o c H2O H2O [cytosol] → pi c Phosphate [cytosol] + adp c ADP C10H12N5O10P2 [cytosol] + h c H+ [cytosol] + pgp120 p Phosphatidylglycerophosphate (didodecanoyl, n-C12:0) [periplasm]
   Genes: WP_004572789 or WP_004088854

141. nac e⇌nac c
   nac e Nicotinate [extracellular space] ⇌ nac c Nicotinate [cytosol]

142. pydxn e⇌pydxn c
   pydxn e Pyridoxine [extracellular space] ⇌ pydxn c Pyridoxine [cytosol]

143. co2 p⇌co2 c
   co2 p CO2 CO2 [periplasm] ⇌ co2 c CO2 CO2 [cytosol]

144. bzalc_e⇌
   bzalc e Benzyl alcohol [extracellular space] → bzalc_e_Benzyl alcohol_C7H8O [outside]

145. dag pf 18 1 18 2 r⇌dag pf 18 1 18 2 c
   dag pf 18 1 18 2 r Diacylglycerol(plasmodium,C18:1,C18:2) [endoplasmic reticulum] ⇌ dag pf 18 1 18 2 c Diacylglycerol(plasmodium,C18:1,C18:2) [cytosol]

146. dag pf 18 1 18 2 c⇌dag pf 18 1 18 2 g
   dag pf 18 1 18 2 c Diacylglycerol(plasmodium,C18:1,C18:2) [cytosol] ⇌ dag pf 18 1 18 2 g Diacylglycerol(plasmodium,C18:1,C18:2) [golgi apparatus]

147. pc TB e⇌pc TB c
   pc TB e Phosphatidylcholine [extracellular space] ⇌ pc TB c Phosphatidylcholine [cytosol]

148. 4ahmmp e⇌4ahmmp c
   4ahmmp e 4-Amino-5-hydroxymethyl-2-methylpyrimidine [extracellular space] ⇌ 4ahmmp c 4-Amino-5-hydroxymethyl-2-methylpyrimidine [cytosol]

149. pail345p pf 18 0 18 1 c⇌
   pail345p pf 18 0 18 1 c Phosphatidylinositol 3,4,5-trisphosphate(plasmodium,C18:0,C18:1) [cytosol] → pail345p_pf_18_0_18_1_c_Phosphatidylinositol 3,4,5-trisphosphate(plasmodium,C18:0,C18:1)_C45H81O22P4 [outside]